A KEGG organism pathway
Organism: Celeribacter indicus (Prokaryotes > Bacteria > Alphaproteobacteria > Celeribacter)
Projected from a reference pathway through KEGG orthologs, so not all of it need apply to this organism.

Reaction sequence 1:
1) ADP => dADP. dADP + Thioredoxin disulfide + H2O <=> Thioredoxin + ADP (R02017, EC 1.17.4.1). Catalysed by ribonucleoside-diphosphate reductase alpha chain: P73_1160, P73_2957, P73_3798; ribonucleoside-diphosphate reductase beta chain: nrdF (P73_1161).
2) dADP <=> dATP. ATP + dADP <=> ADP + dATP (R01137, EC 2.7.4.6). Catalysed by nucleoside-diphosphate kinase: P73_2651.
3) New starting compound: GDP => dGDP. dGDP + Thioredoxin disulfide + H2O <=> GDP + Thioredoxin (R02019, EC 1.17.4.1). Catalysed by ribonucleoside-diphosphate reductase alpha chain: P73_1160, P73_2957, P73_3798; ribonucleoside-diphosphate reductase beta chain: nrdF.
4) dGDP <=> dGTP. ATP + dGDP <=> ADP + dGTP (R01857, EC 2.7.4.6). Catalysed by nucleoside-diphosphate kinase: P73_2651.
5) New starting compound: CDP => dCDP. dCDP + Thioredoxin disulfide + H2O <=> Thioredoxin + CDP (R02024, EC 1.17.4.1). Catalysed by ribonucleoside-diphosphate reductase alpha chain: P73_1160, P73_2957, P73_3798; ribonucleoside-diphosphate reductase beta chain: nrdF.
6) dCDP <=> dCTP. ATP + dCDP <=> ADP + dCTP (R02326, EC 2.7.4.6). Catalysed by nucleoside-diphosphate kinase: P73_2651.
7) New starting compound: UDP <=> dUDP. dUDP + Thioredoxin disulfide + H2O <=> Thioredoxin + UDP (R02018, EC 1.17.4.1). Catalysed by ribonucleoside-diphosphate reductase alpha chain: P73_1160, P73_2957, P73_3798; ribonucleoside-diphosphate reductase beta chain: nrdF.
8) dUDP <=> dUTP. ATP + dUDP <=> ADP + dUTP (R02331, EC 2.7.4.6). Catalysed by nucleoside-diphosphate kinase: P73_2651.

Reaction sequence 2:
1) UDP <=> dUDP. Reaction R02018 (P73_1160, P73_2957, P73_3798, nrdF), as in step 7 of reaction sequence 1.
2) dUDP <=> dUTP. Reaction R02331 (P73_2651), as in step 8 of reaction sequence 1.
3) dUTP => dUMP. dUTP + H2O <=> dUMP + Diphosphate (R02100, EC 3.6.1.23). Catalysed by dUTP diphosphatase: dut (P73_3822).
4) dUMP => dTMP. dUMP + 5,10-Methylenetetrahydrofolate <=> Dihydrofolate + dTMP (R02101, EC 2.1.1.45). Catalysed by thymidylate synthase: P73_3542.
5) dTMP => dTDP. ATP + dTMP <=> ADP + dTDP (R02094, EC 2.7.4.9). Catalysed by dTMP kinase: P73_3155.
6) dTDP <=> dTTP. ATP + dTDP <=> ADP + dTTP (R02093, EC 2.7.4.6). Catalysed by nucleoside-diphosphate kinase: P73_2651.

Reaction sequence 3:
1) IMP => Xanthosine 5'-phosphate. IMP + NAD+ + H2O <=> Xanthosine 5'-phosphate + NADH + H+ (R01130, EC 1.1.1.205). Catalysed by IMP dehydrogenase: P73_2196.
2) Xanthosine 5'-phosphate => GMP. ATP + Xanthosine 5'-phosphate + Ammonia <=> AMP + Diphosphate + GMP (R01230, EC 6.3.5.2). Catalysed by GMP synthase (glutamine-hydrolysing): guaA (P73_2227). Alternatively: ATP + Xanthosine 5'-phosphate + L-Glutamine + H2O <=> AMP + Diphosphate + GMP + L-Glutamate (R01231, EC 6.3.5.2). Catalysed by GMP synthase (glutamine-hydrolysing): guaA.
3) GMP <=> GDP. ATP + GMP <=> ADP + GDP (R00332, EC 2.7.4.8). Catalysed by guanylate kinase: gmk (P73_2568).
4) GDP <=> GTP. ATP + GDP <=> ADP + GTP (R00330, EC 2.7.4.6). Catalysed by nucleoside-diphosphate kinase: P73_2651.

Reaction sequence 4:
1) UMP <=> UDP. ATP + UMP <=> ADP + UDP (R00158, EC 2.7.4.22). Catalysed by uridylate kinase: pyrH (P73_2621).
2) UDP <=> UTP. ATP + UDP <=> ADP + UTP (R00156, EC 2.7.4.6). Catalysed by nucleoside-diphosphate kinase: P73_2651.
3) UTP => CTP. ATP + UTP + Ammonia <=> ADP + Orthophosphate + CTP (R00571, EC 6.3.4.2). Catalysed by CTP synthase: pyrG (P73_3515). Alternatively: ATP + UTP + L-Glutamine + H2O <=> ADP + Orthophosphate + CTP + L-Glutamate (R00573, EC 6.3.4.2). Catalysed by CTP synthase: pyrG.
4) CTP <=> CDP. ATP + CDP <=> ADP + CTP (R00570, EC 2.7.4.6). Catalysed by nucleoside-diphosphate kinase: P73_2651.

Reaction sequence 5 (genes listed for only part of it):
1) AMP => IMP. Reaction R00181. No gene is listed for this step.
2) IMP => Inosine. IMP + H2O <=> Inosine + Orthophosphate (R01126, EC 3.1.3.5). Catalysed by 5'/3'-nucleotidase: P73_3410; 5'-nucleotidase / UDP-sugar diphosphatase: P73_0905.
3) From the substrate of step 1: AMP => Adenosine. AMP + H2O <=> Adenosine + Orthophosphate (R00183, EC 3.1.3.5). Catalysed by 5'/3'-nucleotidase: P73_3410; 5'-nucleotidase / UDP-sugar diphosphatase: P73_0905.
4) Adenosine => Inosine. Adenosine + H2O <=> Inosine + Ammonia (R01560, EC 3.5.4.4). Catalysed by adenosine deaminase: P73_0887; purine-nucleoside/S-methyl-5'-thioadenosine phosphorylase / adenosine deaminase: P73_3619.
5) Inosine <=> Hypoxanthine. Inosine + Orthophosphate <=> Hypoxanthine + alpha-D-Ribose 1-phosphate (R01863, EC 2.4.2.1). Catalysed by purine-nucleoside phosphorylase: deoD (P73_3855); purine-nucleoside/S-methyl-5'-thioadenosine phosphorylase / adenosine deaminase: P73_3619.
6) Hypoxanthine => Xanthine. Hypoxanthine + NAD+ + H2O <=> Xanthine + NADH + H+ (R01768, EC 1.17.1.4). Catalysed by xanthine dehydrogenase YagR molybdenum-binding subunit: P73_4157; xanthine dehydrogenase YagS FAD-binding subunit: P73_4156; xanthine dehydrogenase small subunit: P73_2404, P73_3805; xanthine dehydrogenase large subunit: P73_2405, P73_3806; xanthine dehydrogenase YagT iron-sulfur-binding subunit: P73_4155.
7) Xanthine => Urate. Xanthine + NAD+ + H2O <=> Urate + NADH + H+ (R02103, EC 1.17.1.4). Catalysed by xanthine dehydrogenase YagR molybdenum-binding subunit: P73_4157; xanthine dehydrogenase YagS FAD-binding subunit: P73_4156; xanthine dehydrogenase small subunit: P73_2404, P73_3805; xanthine dehydrogenase large subunit: P73_2405, P73_3806; xanthine dehydrogenase YagT iron-sulfur-binding subunit: P73_4155.

Reaction sequence 6:
1) IMP => N6-(1,2-Dicarboxyethyl)-AMP. GTP + IMP + L-Aspartate <=> GDP + Orthophosphate + N6-(1,2-Dicarboxyethyl)-AMP (R01135, EC 6.3.4.4). Catalysed by adenylosuccinate synthase: P73_3511.
2) N6-(1,2-Dicarboxyethyl)-AMP => AMP. N6-(1,2-Dicarboxyethyl)-AMP <=> Fumarate + AMP (R01083, EC 4.3.2.2). Catalysed by adenylosuccinate lyase: P73_1638.
3) AMP <=> ADP. ATP + AMP <=> 2 ADP (R00127, EC 2.7.4.3). Catalysed by adenylate kinase: adk (P73_0674).
4) ADP <=> ATP. ATP + NDP <=> ADP + Nucleoside triphosphate (R00331, EC 2.7.4.6). Catalysed by nucleoside-diphosphate kinase: P73_2651.

Reaction sequence 7:
1) GMP => Guanosine. GMP + H2O <=> Guanosine + Orthophosphate (R01227, EC 3.1.3.5). Catalysed by 5'/3'-nucleotidase: P73_3410; 5'-nucleotidase / UDP-sugar diphosphatase: P73_0905.
2) Guanosine <=> Guanine. Guanosine + Orthophosphate <=> Guanine + alpha-D-Ribose 1-phosphate (R02147, EC 2.4.2.1). Catalysed by purine-nucleoside phosphorylase: deoD; purine-nucleoside/S-methyl-5'-thioadenosine phosphorylase / adenosine deaminase: P73_3619.
3) Guanine => Xanthine. Guanine + H2O <=> Xanthine + Ammonia (R01676, EC 3.5.4.3). Catalysed by guanine deaminase: P73_1528.
4) Xanthine => Urate. Reaction R02103 (P73_4157, P73_4156, P73_2404, P73_3805, P73_2405, P73_3806, P73_4155), as in step 7 of reaction sequence 5.

Further reactions:
AMP => Adenine. AMP + H2O <=> Adenine + D-Ribose 5-phosphate (R00182, EC 3.2.2.4). Catalysed by AMP nucleosidase: P73_0305.
Adenine <=> AMP. AMP + Diphosphate <=> Adenine + 5-Phospho-alpha-D-ribose 1-diphosphate (R00190, EC 2.4.2.7). Catalysed by adenine phosphoribosyltransferase: P73_1240.
Adenine => Hypoxanthine. Adenine + H2O <=> Hypoxanthine + Ammonia (R01244, EC 3.5.4.2). Catalysed by adenine deaminase: P73_2886, P73_3129; adenine deaminase: P73_2133.
Hypoxanthine => IMP. IMP + Diphosphate <=> Hypoxanthine + 5-Phospho-alpha-D-ribose 1-diphosphate (R01132, EC 2.4.2.8). Catalysed by hypoxanthine phosphoribosyltransferase: P73_2236.
dGTP => Deoxyguanosine. dGTP + H2O <=> Deoxyguanosine + Triphosphate (R01856, EC 3.1.5.1). Catalysed by dGTPase: P73_0872, P73_2690.
dGMP => Deoxyguanosine. dGMP + H2O <=> Deoxyguanosine + Orthophosphate (R01968, EC 3.1.3.5, 3.1.3.89). Catalysed by 5'/3'-nucleotidase: P73_3410; 5'-nucleotidase: P73_0150; 5'-nucleotidase / UDP-sugar diphosphatase: P73_0905.
Deoxyguanosine <=> Guanine. Deoxyguanosine + Orthophosphate <=> Guanine + 2-Deoxy-D-ribose 1-phosphate (R01969, EC 2.4.2.1). Catalysed by purine-nucleoside phosphorylase: deoD.
Guanine => GMP. GMP + Diphosphate <=> Guanine + 5-Phospho-alpha-D-ribose 1-diphosphate (R01229, EC 2.4.2.22, 2.4.2.8). Catalysed by hypoxanthine phosphoribosyltransferase: P73_2236; xanthine phosphoribosyltransferase: P73_2993.
dGMP <=> dGDP. ATP + dGMP <=> ADP + dGDP (R02090, EC 2.7.4.8). Catalysed by guanylate kinase: gmk.
Cytosine => Uracil. Cytosine + H2O <=> Uracil + Ammonia (R00974, EC 3.5.4.1). Catalysed by cytosine/creatinine deaminase: P73_2032, P73_3052.
Uracil => UMP. UMP + Diphosphate <=> Uracil + 5-Phospho-alpha-D-ribose 1-diphosphate (R00966, EC 2.4.2.9). Catalysed by uracil phosphoribosyltransferase: upp (P73_0888).
UMP => Uridine. UMP + H2O <=> Uridine + Orthophosphate (R00963, EC 3.1.3.5). Catalysed by 5'/3'-nucleotidase: P73_3410; 5'-nucleotidase / UDP-sugar diphosphatase: P73_0905.
CMP => Cytidine. CMP + H2O <=> Cytidine + Orthophosphate (R00511, EC 3.1.3.5). Catalysed by 5'/3'-nucleotidase: P73_3410; 5'-nucleotidase / UDP-sugar diphosphatase: P73_0905.
CMP <=> CDP. ATP + CMP <=> ADP + CDP (R00512, EC 2.7.4.25). Catalysed by CMP/dCMP kinase: cmk (P73_1330).
Cytidine => Uridine. Cytidine + H2O <=> Uridine + Ammonia (R01878, EC 3.5.4.5). Catalysed by cytidine deaminase: P73_0884.
dUMP => dUDP. ATP + dUMP <=> ADP + dUDP (R02098, EC 2.7.4.9). Catalysed by dTMP kinase: P73_3155.
dUMP => Deoxyuridine. dUMP + H2O <=> Deoxyuridine + Orthophosphate (R02102, EC 3.1.3.5, 3.1.3.89). Catalysed by 5'/3'-nucleotidase: P73_3410; 5'-nucleotidase: P73_0150; 5'-nucleotidase / UDP-sugar diphosphatase: P73_0905.
Deoxyuridine => dUMP. ATP + Deoxyuridine <=> ADP + dUMP (R02099, EC 2.7.1.21). Catalysed by thymidine kinase: P73_3612.
dCMP => Deoxycytidine. dCMP + H2O <=> Deoxycytidine + Orthophosphate (R01664, EC 3.1.3.5, 3.1.3.89). Catalysed by 5'/3'-nucleotidase: P73_3410; 5'-nucleotidase: P73_0150; 5'-nucleotidase / UDP-sugar diphosphatase: P73_0905.
dCMP <=> dCDP. ATP + dCMP <=> ADP + dCDP (R01665, EC 2.7.4.25). Catalysed by CMP/dCMP kinase: cmk.
Deoxycytidine => Deoxyuridine. Deoxycytidine + H2O <=> Deoxyuridine + Ammonia (R02485, EC 3.5.4.5). Catalysed by cytidine deaminase: P73_0884.
dCTP => dUTP. dCTP + H2O <=> dUTP + Ammonia (R02325, EC 3.5.4.13). Catalysed by dCTP deaminase: P73_2682.
dTMP => Thymidine. dTMP + H2O <=> Thymidine + Orthophosphate (R01569, EC 3.1.3.5, 3.1.3.89). Catalysed by 5'/3'-nucleotidase: P73_3410; 5'-nucleotidase: P73_0150; 5'-nucleotidase / UDP-sugar diphosphatase: P73_0905.
Thymidine => dTMP. ATP + Thymidine <=> ADP + dTMP (R01567, EC 2.7.1.21). Catalysed by thymidine kinase: P73_3612.
Thymidine <=> Thymine. Thymidine + Orthophosphate <=> Thymine + 2-Deoxy-D-ribose 1-phosphate (R01570, EC 2.4.2.4). Catalysed by thymidine phosphorylase: deoA (P73_0885), P73_4647.
dTTP => dTMP. dTTP + H2O <=> dTMP + Diphosphate (R11323, EC 3.6.1.9, 3.6.1.-). Catalysed by nucleoside triphosphate diphosphatase: mazG (P73_2490); nucleoside triphosphate pyrophosphatase: P73_0207, P73_1411.
Adenosine <=> Adenine. Adenosine + Orthophosphate <=> Adenine + alpha-D-Ribose 1-phosphate (R01561, EC 2.4.2.1). Catalysed by purine-nucleoside phosphorylase: deoD; purine-nucleoside/S-methyl-5'-thioadenosine phosphorylase / adenosine deaminase: P73_3619.
Xanthine => Xanthosine 5'-phosphate. Xanthosine 5'-phosphate + Diphosphate <=> Xanthine + 5-Phospho-alpha-D-ribose 1-diphosphate (R02142, EC 2.4.2.22, 2.4.2.8). Catalysed by hypoxanthine phosphoribosyltransferase: P73_2236; xanthine phosphoribosyltransferase: P73_2993.
Xanthosine 5'-phosphate => Xanthosine. Xanthosine 5'-phosphate + H2O <=> Xanthosine + Orthophosphate (R02719, EC 3.1.3.5). Catalysed by 5'/3'-nucleotidase: P73_3410; 5'-nucleotidase / UDP-sugar diphosphatase: P73_0905.
Xanthosine <=> Xanthine. Xanthosine + Orthophosphate <=> Xanthine + alpha-D-Ribose 1-phosphate (R02297, EC 2.4.2.1). Catalysed by purine-nucleoside phosphorylase: deoD.
ATP => AMP. ATP + H2O <=> AMP + Diphosphate (R00087, EC 3.6.1.9). Catalysed by nucleoside triphosphate diphosphatase: mazG.
GTP => GMP. GTP + H2O <=> GMP + Diphosphate (R00426, EC 3.6.1.9). Catalysed by nucleoside triphosphate diphosphatase: mazG.
UTP => UMP. UTP + H2O <=> UMP + Diphosphate (R00662, EC 3.6.1.9, 3.6.1.-). Catalysed by nucleoside triphosphate diphosphatase: mazG; nucleoside triphosphate pyrophosphatase: P73_0207, P73_1411.
CTP => CMP. CTP + H2O <=> CMP + Diphosphate (R00515, EC 3.6.1.9, 3.6.1.-). Catalysed by nucleoside triphosphate diphosphatase: mazG; nucleoside triphosphate pyrophosphatase: P73_0207, P73_1411.
XTP => Xanthosine 5'-phosphate. XTP + H2O <=> Xanthosine 5'-phosphate + Diphosphate (R02720, EC 3.6.1.66). Catalysed by XTP/dITP diphosphohydrolase: P73_0217.
dIDP <=> dITP. ATP + dIDP <=> ADP + dITP (R03530, EC 2.7.4.6). Catalysed by nucleoside-diphosphate kinase: P73_2651.
dITP => 2'-Deoxyinosine 5'-phosphate. dITP + H2O <=> 2'-Deoxyinosine 5'-phosphate + Diphosphate (R03531, EC 3.6.1.66). Catalysed by XTP/dITP diphosphohydrolase: P73_0217.
2'-Deoxyinosine 5'-phosphate => Deoxyinosine. 2'-Deoxyinosine 5'-phosphate + H2O <=> Deoxyinosine + Orthophosphate (R12958, EC 3.1.3.5, 3.1.3.89). Catalysed by 5'/3'-nucleotidase: P73_3410; 5'-nucleotidase: P73_0150; 5'-nucleotidase / UDP-sugar diphosphatase: P73_0905.
Deoxyinosine <=> Hypoxanthine. Deoxyinosine + Orthophosphate <=> Hypoxanthine + 2-Deoxy-D-ribose 1-phosphate (R02748, EC 2.4.2.1). Catalysed by purine-nucleoside phosphorylase: deoD.
IDP <=> ITP. ATP + IDP <=> ADP + ITP (R00722, EC 2.7.4.6). Catalysed by nucleoside-diphosphate kinase: P73_2651.
dAMP <=> dADP. ATP + dAMP <=> ADP + dADP (R01547, EC 2.7.4.3). Catalysed by adenylate kinase: adk.
dAMP => Deoxyadenosine. dAMP + H2O <=> Deoxyadenosine + Orthophosphate (R02088, EC 3.1.3.5, 3.1.3.89). Catalysed by 5'/3'-nucleotidase: P73_3410; 5'-nucleotidase: P73_0150; 5'-nucleotidase / UDP-sugar diphosphatase: P73_0905.
Deoxyadenosine => Deoxyinosine. Deoxyadenosine + H2O <=> Deoxyinosine + Ammonia (R02556, EC 3.5.4.4). Catalysed by adenosine deaminase: P73_0887.
Deoxyadenosine <=> Adenine. Deoxyadenosine + Orthophosphate <=> Adenine + 2-Deoxy-D-ribose 1-phosphate (R02557, EC 2.4.2.1). Catalysed by purine-nucleoside phosphorylase: deoD.

This pathway is Nucleotide metabolism - Celeribacter indicus.
KEGG pathway cid01232
Class: Pathway map

Modules complete in this genome:
Adenine ribonucleotide biosynthesis, IMP => ADP,ATP (M00049)
Guanine ribonucleotide biosynthesis, IMP => GDP,GTP (M00050)
Pyrimidine ribonucleotide biosynthesis, UMP => UDP/UTP,CDP/CTP (M00052)
Deoxyribonucleotide biosynthesis, ADP/GDP/CDP/UDP => dATP/dGTP/dCTP/dUTP (M00053)
Pyrimidine deoxyribonucleotide biosynthesis, UDP => dTTP (M00938)
Guanine ribonucleotide degradation, GMP => Urate (M00959)
Adenine ribonucleotide degradation, AMP => Urate (M00958)
